Cardiolipin Biosynthesis CL(i-13:0/i-22:0/i-16:0/18:2(9Z,11Z)) (SMP0060359, PW061309)

Organism: Homo sapiens
Category: Disease

Summary
Cardiolipin (CL) is an important component of the inner mitochondrial membrane where it constitutes about 20% of the total lipid composition. It is essential for the optimal function of numerous enzymes that are involved in mitochondrial energy metabolism. (Wikipedia) Cardiolipin biosynthesis occurs mainly in the mitochondria, but there also exists an alternative synthesis route for CDP-diacylglycerol that takes place in the endoplasmic reticulum. This second route may supplement this pathway. All membrane-localized enzymes are coloured dark green in the image. First, dihydroxyacetone phosphate (or glycerone phosphate) from glycolysis is used by the cytosolic enzyme glycerol-3-phosphate dehydrogenase [NAD(+)] to synthesize sn-glycerol 3-phosphate. Second, the mitochondrial outer membrane enzyme glycerol-3-phosphate acyltransferase esterifies an acyl-group to the sn-1 position of sn-glycerol 3-phosphate to form 1-acyl-sn-glycerol 3-phosphate (lysophosphatidic acid or LPA). Third, the enzyme 1-acyl-sn-glycerol-3-phosphate acyltransferase converts LPA into phosphatidic acid (PA or 1,2-diacyl-sn-glycerol 3-phosphate) by esterifying an acyl-group to the sn-2 position of the glycerol backbone. PA is then transferred to the inner mitochondrial membrane to continue cardiolipin synthesis. Fourth, magnesium-dependent phosphatidate cytidylyltransferase catalyzes the conversion of PA into CDP-diacylglycerol. Fifth, CDP-diacylglycerol--glycerol-3-phosphate 3-phosphatidyltransferase synthesizes phosphatidylglycerophosphate (PGP). Sixth, phosphatidylglycerophosphatase and protein-tyrosine phosphatase dephosphorylates PGP to form phosphatidylglycerol (PG). Last, cardiolipin synthase catalyzes the synthesis of cardiolipin by transferring a phosphatidyl group from a second CDP-diacylglycerol to PG. It requires a divalent metal cation cofactor. Newly synthesized cardiolipins undergo remodeling, a process carried out by the enzyme tafazzin. A mutated tafazzin gene disrupts this post-synthetic remodeling and causes Barth syndrome (BTHS), an X-linked human disease (PMID: 16973164). BTHS patients seem to lack acyl specificity and consequently, many potential cardiolipin species can exist (PMID: 16226238).

Steps
1. NADH + Dihydroxyacetone phosphate + Hydrogen Ion => NAD + Glycerol 3-phosphate; enzyme: Glycerol-3-phosphate dehydrogenase [NAD(+)], cytoplasmic (GPD1)
2. Isotridecanoyl-CoA + Glycerol 3-phosphate => Coenzyme A + LPA(i-13:0/0:0); enzyme: Glycerol-3-phosphate acyltransferase 1, mitochondrial (GPAM)
3. LPA(i-13:0/0:0) + Isodocosanoyl-CoA => Coenzyme A + PA(i-13:0/i-22:0); enzyme: 1-acyl-sn-glycerol-3-phosphate acyltransferase epsilon (AGPAT5)
4. Cytidine triphosphate + PA(i-13:0/i-22:0) => CDP-DG(i-13:0/i-22:0) + Pyrophosphate; enzyme: Phosphatidate cytidylyltransferase 2 (CDS2); EC 2.7.7.41
5. CDP-DG(i-13:0/i-22:0) + Glycerol 3-phosphate => Cytidine monophosphate + PGP(i-13:0/i-22:0); enzyme: CDP-diacylglycerol--glycerol-3-phosphate 3-phosphatidyltransferase, mitochondrial (PGS1); EC 2.7.8.5
6. Water + PGP(i-13:0/i-22:0) => PG(i-13:0/i-22:0) + Phosphate; enzyme: Phosphatidylglycerophosphatase and protein-tyrosine phosphatase 1 (PTPMT1)
7. PG(i-13:0/i-22:0) + CDP-DG(i-16:0/18:2(9Z,11Z)) => Cytidine monophosphate + CL(i-13:0/i-22:0/i-16:0/18:2(9Z,11Z)); enzyme: Cardiolipin synthase (CRLS1)

Linked pathways
Glycolysis via Dihydroxyacetone phosphate

Proteins
Phosphatidate cytidylyltransferase 2 (CDS2, O95674); Cardiolipin synthase (CRLS1, Q9UJA2); CDP-diacylglycerol--glycerol-3-phosphate 3-phosphatidyltransferase, mitochondrial (PGS1, Q32NB8); Glycerol-3-phosphate acyltransferase 1, mitochondrial (GPAM, Q9HCL2); Glycerol-3-phosphate dehydrogenase [NAD(+)], cytoplasmic (GPD1, P21695); Phosphatidylglycerophosphatase and protein-tyrosine phosphatase 1 (PTPMT1, Q8WUK0); 1-acyl-sn-glycerol-3-phosphate acyltransferase epsilon (AGPAT5, Q9NUQ2)

Metabolites
CDP-DG(i-13:0/i-22:0); CDP-DG(i-16:0/18:2(9Z,11Z)); CL(i-13:0/i-22:0/i-16:0/18:2(9Z,11Z)); Coenzyme A; Cytidine monophosphate; Cytidine triphosphate; Dihydroxyacetone phosphate; Glycerol 3-phosphate; Hydrogen Ion; Isodocosanoyl-CoA; Isotridecanoyl-CoA; LPA(i-13:0/0:0); NAD; NADH; PA(i-13:0/i-22:0); PG(i-13:0/i-22:0); PGP(i-13:0/i-22:0); Phosphate; Pyrophosphate; Water

References
PMID 16678169, PMID 21173190, PMID 22409430, PMID 18238778, PMID 16460752, PMID 24549054, PMID 7772607, PMID 14702039, PMID 17974005